One subsystem of output_orthofinder_from_UTI89 (PaulineGHG/aucomana), a genome-scale metabolic model of an organism or community that the file does not name: 6 reactions and 13 genes.

1. acetyl-CoA acetyltransferase
   2 acetyl-CoA <-> CoA + acetoacetyl-CoA  (cytosol)
   Genes: (ECIAI1_2954 and ECIAI1_1489) or (ECIAI1_4038) or (ECIAI1_2419)

2. putative enzyme
   (S)-3-hydroxybutanoyl-CoA + NAD+ <-> acetoacetyl-CoA + NADH + H+  (cytosol)
   Genes: (ECIAI1_2418) or (ECIAI1_4039)

3. putative conserved protein
   (R)-methylmalonyl-CoA <-> succinyl-CoA  (cytosol)
   Genes: ECIAI1_3037

4. carnitine operon protein CaiE
   hydrogencarbonate + H+ <-> CO2 + H2O  (cytosol)
   Genes: (ECIAI1_0037) or (ECIAI1_0124) or (ECIAI1_1227)

5. acetyl CoA carboxylase, biotin carboxylase subunit
   a [biotin carboxyl-carrier-protein dimer]-N6-biotinyl-L-lysine + hydrogencarbonate + ATP -> phosphate + a [carboxyl-carrier protein dimer]-N6-carboxybiotinyl-L-lysine + ADP + H+  (cytosol)
   Genes: ECIAI1_3399

6. acetyl-coenzyme A carboxylase carboxyl transferase subunit beta
   acetyl-CoA + a [carboxyl-carrier protein dimer]-N6-carboxybiotinyl-L-lysine -> malonyl-CoA + a [biotin carboxyl-carrier-protein dimer]-N6-biotinyl-L-lysine  (cytosol)
   Genes: (ECIAI1_2393) or (ECIAI1_0185)

Genes: ECIAI1_2954, ECIAI1_1489, ECIAI1_4038, ECIAI1_2419, ECIAI1_3399, ECIAI1_3037, ECIAI1_2418, ECIAI1_4039, ECIAI1_2393, ECIAI1_0185, ECIAI1_0037, ECIAI1_0124, ECIAI1_1227

Subsystem: 3-hydroxypropanoate/4-hydroxybutanate cycle